A KEGG organism pathway
Organism: Corynebacterium felinum (Prokaryotes > Bacteria > Actinomycetota > Corynebacterium)
Projected from a reference pathway through KEGG orthologs, so not all of it need apply to this organism.

Reaction sequence 1:
1. Cob(II)yrinate a,c diamide => Adenosyl cobyrinate a,c diamide. 2 ATP + 2 Cob(II)yrinate a,c diamide + [Reduced NADPH---hemoprotein reductase] <=> 2 Triphosphate + 2 Adenosyl cobyrinate a,c diamide + [Oxidized NADPH---hemoprotein reductase] (R12184, EC 2.5.1.17). Catalysed by cob(I)alamin adenosyltransferase: CFELI_11490; cob(I)alamin adenosyltransferase: cobO (CFELI_08465).
2. Adenosyl cobyrinate a,c diamide => Adenosyl cobyrinate hexaamide. Adenosyl cobyrinate a,c diamide + 4 L-Glutamine + 4 ATP + 4 H2O <=> Adenosyl cobyrinate hexaamide + 4 L-Glutamate + 4 Orthophosphate + 4 ADP (R05225, EC 6.3.5.10). Catalysed by adenosylcobyric acid synthase: cobQ (CFELI_08500).
3. Adenosyl cobyrinate hexaamide => Adenosyl cobinamide. ATP + Adenosyl cobyrinate hexaamide + (R)-1-Aminopropan-2-ol <=> ADP + Orthophosphate + Adenosyl cobinamide (R07302, EC 6.3.1.10). Catalysed by adenosylcobinamide-phosphate synthase: CFELI_10060.
4. Adenosyl cobinamide => Adenosyl cobinamide phosphate. Adenosyl cobinamide + ATP <=> Adenosyl cobinamide phosphate + ADP (R05221, EC 2.7.1.156). Catalysed by adenosylcobinamide kinase / adenosylcobinamide-phosphate guanylyltransferase: cobP (CFELI_09545). Alternatively: Adenosyl cobinamide + GTP <=> Adenosyl cobinamide phosphate + GDP (R06558, EC 2.7.1.156). Catalysed by adenosylcobinamide kinase / adenosylcobinamide-phosphate guanylyltransferase: cobP.
- Alternative to steps 3-4: Adenosyl cobyrinate hexaamide => Adenosyl cobinamide phosphate. Adenosyl cobyrinate hexaamide + D-1-Aminopropan-2-ol O-phosphate + ATP <=> Adenosyl cobinamide phosphate + ADP + Orthophosphate (R06529, EC 6.3.1.10). Catalysed by adenosylcobinamide-phosphate synthase: CFELI_10060.
5. Adenosyl cobinamide phosphate => Adenosine-GDP-cobinamide. Adenosyl cobinamide phosphate + GTP <=> Adenosine-GDP-cobinamide + Diphosphate (R05222, EC 2.7.7.62). Catalysed by adenosylcobinamide kinase / adenosylcobinamide-phosphate guanylyltransferase: cobP.
6. New starting compound: Dimethylbenzimidazole => N1-(5-Phospho-alpha-D-ribosyl)-5,6-dimethylbenzimidazole. Nicotinate D-ribonucleotide + Dimethylbenzimidazole <=> Nicotinate + N1-(5-Phospho-alpha-D-ribosyl)-5,6-dimethylbenzimidazole + H+ (R04148, EC 2.4.2.21). Catalysed by nicotinate-nucleotide--dimethylbenzimidazole phosphoribosyltransferase: cobT (CFELI_09550).
7. N1-(5-Phospho-alpha-D-ribosyl)-5,6-dimethylbenzimidazole => alpha-Ribazole. N1-(5-Phospho-alpha-D-ribosyl)-5,6-dimethylbenzimidazole + H2O <=> alpha-Ribazole + Orthophosphate (R04594, EC 3.1.3.73). Catalysed by ribonuclease H / adenosylcobalamin/alpha-ribazole phosphatase: pspA (CFELI_09855).
8. Adenosine-GDP-cobinamide + alpha-Ribazole => Cobamide coenzyme. Cobamide coenzyme + GMP <=> Adenosine-GDP-cobinamide + alpha-Ribazole (R05223, EC 2.7.8.26). Catalysed by adenosylcobinamide-GDP ribazoletransferase: cobS (CFELI_09555).

Reaction sequence 2 (genes listed for only part of it):
1. GTP => Formamidopyrimidine nucleoside triphosphate. GTP + H2O <=> Formamidopyrimidine nucleoside triphosphate (R00428, EC 3.5.4.16). Catalysed by GTP cyclohydrolase IA: folE (CFELI_12230).
2. Formamidopyrimidine nucleoside triphosphate => 2,5-Diaminopyrimidine nucleoside triphosphate. Formamidopyrimidine nucleoside triphosphate + H2O <=> 2,5-Diaminopyrimidine nucleoside triphosphate + Formate (R05046, EC 3.5.4.16). Catalysed by GTP cyclohydrolase IA: folE.
3. 2,5-Diaminopyrimidine nucleoside triphosphate <=> 2,5-Diamino-6-(5'-triphosphoryl-3',4'-trihydroxy-2'-oxopentyl)-amino-4-oxopyrimidine (R05048, EC 3.5.4.16). Catalysed by GTP cyclohydrolase IA: folE.
4. 2,5-Diamino-6-(5'-triphosphoryl-3',4'-trihydroxy-2'-oxopentyl)-amino-4-oxopyrimidine => 7,8-Dihydroneopterin 3'-triphosphate. 7,8-Dihydroneopterin 3'-triphosphate + H2O <=> 2,5-Diamino-6-(5'-triphosphoryl-3',4'-trihydroxy-2'-oxopentyl)-amino-4-oxopyrimidine (R04639, EC 3.5.4.16). Catalysed by GTP cyclohydrolase IA: folE.
5. 7,8-Dihydroneopterin 3'-triphosphate => Dihydroneopterin phosphate. Reaction R04638. No gene is listed for this step.
6. Dihydroneopterin phosphate => 7,8-Dihydroneopterin. Reaction R04621. No gene is listed for this step.
- Alternative to steps 5-6: 7,8-Dihydroneopterin 3'-triphosphate => 7,8-Dihydroneopterin. 7,8-Dihydroneopterin 3'-triphosphate + 3 H2O <=> 7,8-Dihydroneopterin + 3 Orthophosphate (R04620, EC 3.1.3.1). Catalysed by alkaline phosphatase D: pld (CFELI_10660).
7. 7,8-Dihydroneopterin => 6-(Hydroxymethyl)-7,8-dihydropterin. 7,8-Dihydroneopterin <=> Glycolaldehyde + 6-(Hydroxymethyl)-7,8-dihydropterin (R03504, EC 4.1.2.25). Catalysed by 7,8-dihydroneopterin aldolase/epimerase/oxygenase: folB (CFELI_12220).
8. 6-(Hydroxymethyl)-7,8-dihydropterin => 6-Hydroxymethyl-7,8-dihydropterin diphosphate. ATP + 6-(Hydroxymethyl)-7,8-dihydropterin <=> AMP + 6-Hydroxymethyl-7,8-dihydropterin diphosphate (R03503, EC 2.7.6.3). Catalysed by 2-amino-4-hydroxy-6-hydroxymethyldihydropteridine diphosphokinase: folK (CFELI_12215).
9. From the product of step 7: 6-(Hydroxymethyl)-7,8-dihydropterin => Dihydropteroate. 6-(Hydroxymethyl)-7,8-dihydropterin + 4-Aminobenzoate <=> Dihydropteroate + H2O (R03066, EC 2.5.1.15). Catalysed by dihydropteroate synthase: folP2 (CFELI_12225).
10. From the product of step 8: 6-Hydroxymethyl-7,8-dihydropterin diphosphate => Dihydropteroate. 6-Hydroxymethyl-7,8-dihydropterin diphosphate + 4-Aminobenzoate <=> Diphosphate + Dihydropteroate (R03067, EC 2.5.1.15). Catalysed by dihydropteroate synthase: folP2.
11. Dihydropteroate => Dihydrofolate. ATP + Dihydropteroate + L-Glutamate <=> ADP + Orthophosphate + Dihydrofolate (R02237, EC 6.3.2.12, 6.3.2.17). Catalysed by dihydrofolate synthase / folylpolyglutamate synthase: fgs (CFELI_10965).
12. Dihydrofolate <=> Tetrahydrofolate. Tetrahydrofolate + NAD+ <=> Dihydrofolate + NADH + H+ (R00936, EC 1.5.1.3). Catalysed by dihydrofolate reductase: folA (CFELI_03770). Alternatively: Tetrahydrofolate + NADP+ <=> Dihydrofolate + NADPH + H+ (R00939, EC 1.5.1.3). Catalysed by dihydrofolate reductase: folA.

Reaction sequence 3:
1. Pantothenate => D-4'-Phosphopantothenate. ATP + Pantothenate <=> ADP + D-4'-Phosphopantothenate (R03018, EC 2.7.1.33). Catalysed by type I pantothenate kinase: coaA (CFELI_04450).
2. D-4'-Phosphopantothenate => (R)-4'-Phosphopantothenoyl-L-cysteine. CTP + D-4'-Phosphopantothenate + L-Cysteine <=> CMP + Diphosphate + (R)-4'-Phosphopantothenoyl-L-cysteine (R04231, EC 6.3.2.5). Catalysed by phosphopantothenoylcysteine decarboxylase / phosphopantothenate---cysteine ligase: coaBC (CFELI_07415).
3. (R)-4'-Phosphopantothenoyl-L-cysteine => Pantetheine 4'-phosphate. (R)-4'-Phosphopantothenoyl-L-cysteine <=> Pantetheine 4'-phosphate + CO2 (R03269, EC 4.1.1.36). Catalysed by phosphopantothenoylcysteine decarboxylase / phosphopantothenate---cysteine ligase: coaBC.
4. Pantetheine 4'-phosphate => Dephospho-CoA. ATP + Pantetheine 4'-phosphate <=> Diphosphate + Dephospho-CoA (R03035, EC 2.7.7.3). Catalysed by pantetheine-phosphate adenylyltransferase: coaD (CFELI_05980).
5. Dephospho-CoA => CoA. ATP + Dephospho-CoA <=> ADP + CoA (R00130, EC 2.7.1.24). Catalysed by dephospho-CoA kinase: coaE (CFELI_06090).

Reaction sequence 4:
1. Pimeloyl-[acyl-carrier protein] => 8-Amino-7-oxononanoate. Pimeloyl-[acyl-carrier protein] + L-Alanine <=> 8-Amino-7-oxononanoate + Acyl-carrier protein + CO2 (R10124, EC 2.3.1.47). Catalysed by 8-amino-7-oxononanoate synthase: bioF (CFELI_06075).
2. New starting compound: Pimeloyl-CoA => 8-Amino-7-oxononanoate. Pimeloyl-CoA + L-Alanine <=> 8-Amino-7-oxononanoate + CoA + CO2 (R03210, EC 2.3.1.47). Catalysed by 8-amino-7-oxononanoate synthase: bioF.
3. 8-Amino-7-oxononanoate => 7,8-Diaminononanoate. S-Adenosyl-L-methionine + 8-Amino-7-oxononanoate <=> S-Adenosyl-4-methylthio-2-oxobutanoate + 7,8-Diaminononanoate (R03231, EC 2.6.1.62). Catalysed by adenosylmethionine---8-amino-7-oxononanoate aminotransferase: bioA (CFELI_06445).
4. 7,8-Diaminononanoate => Dethiobiotin. ATP + 7,8-Diaminononanoate + CO2 <=> ADP + Orthophosphate + Dethiobiotin (R03182, EC 6.3.3.3). Catalysed by dethiobiotin synthetase: bioD1 (CFELI_06435), bioD2 (CFELI_06450).
5. Dethiobiotin => Biotin. Dethiobiotin + Sulfur donor + 2 S-Adenosyl-L-methionine + 2 e- + 2 H+ <=> Biotin + 2 L-Methionine + 2 5'-Deoxyadenosine (R01078, EC 2.8.1.6). Catalysed by biotin synthase: bioB (CFELI_00200).

Reaction sequence 5:
1. IMP => N6-(1,2-Dicarboxyethyl)-AMP. GTP + IMP + L-Aspartate <=> GDP + Orthophosphate + N6-(1,2-Dicarboxyethyl)-AMP (R01135, EC 6.3.4.4). Catalysed by adenylosuccinate synthase: purA (CFELI_12515).
2. N6-(1,2-Dicarboxyethyl)-AMP => AMP. N6-(1,2-Dicarboxyethyl)-AMP <=> Fumarate + AMP (R01083, EC 4.3.2.2). Catalysed by adenylosuccinate lyase: purB (CFELI_11760).
3. AMP => ADP. ATP + AMP <=> 2 ADP (R00127, EC 2.7.4.3). Catalysed by adenylate kinase: adk (CFELI_02125).
4. ADP => ATP. ATP + NDP <=> ADP + Nucleoside triphosphate (R00331, EC 2.7.4.6). Catalysed by nucleoside-diphosphate kinase: ndk (CFELI_10935).

Reaction sequence 6:
1. Tetrahydrofolate => 5,10-Methylenetetrahydrofolate. 5,10-Methylenetetrahydrofolate + Glycine + H2O <=> Tetrahydrofolate + L-Serine (R00945, EC 2.1.2.1). Catalysed by glycine hydroxymethyltransferase: glyA1 (CFELI_04485).
2. 5,10-Methylenetetrahydrofolate <=> 5,10-Methenyltetrahydrofolate. 5,10-Methylenetetrahydrofolate + NADP+ <=> 5,10-Methenyltetrahydrofolate + NADPH (R01220, EC 1.5.1.5). Catalysed by methylenetetrahydrofolate dehydrogenase (NADP+) / methenyltetrahydrofolate cyclohydrolase: folD (CFELI_02600).
3. 5,10-Methenyltetrahydrofolate <=> 10-Formyltetrahydrofolate. 5,10-Methenyltetrahydrofolate + H2O <=> 10-Formyltetrahydrofolate + H+ (R01655, EC 3.5.4.9). Catalysed by methylenetetrahydrofolate dehydrogenase (NADP+) / methenyltetrahydrofolate cyclohydrolase: folD.
4. 10-Formyltetrahydrofolate => Tetrahydrofolate. Tetrahydrofolate + Formate + ATP <=> ADP + Orthophosphate + 10-Formyltetrahydrofolate (R00943, EC 6.3.4.3). Catalysed by formate--tetrahydrofolate ligase: fhs (CFELI_06985).

Reaction sequence 7:
1. Octanoyl-[acp] => [Lipoyl-carrier protein E2]-N6-octanoyl-L-lysine. Octanoyl-[acp] + Lipoyl-carrier protein E2 <=> [Lipoyl-carrier protein E2]-N6-octanoyl-L-lysine + Acyl-carrier protein (R12427, EC 2.3.1.181). Catalysed by lipoyl(octanoyl) transferase: lipB (CFELI_09655).
2. [Lipoyl-carrier protein E2]-N6-octanoyl-L-lysine => Enzyme N6-(dihydrolipoyl)lysine. [Lipoyl-carrier protein E2]-N6-octanoyl-L-lysine + [Fe-S] cluster scaffold protein carrying a [4Fe-4S]2+ cluster + 2 S-Adenosyl-L-methionine + 2 Reduced [2Fe-2S] ferredoxin + 8 H+ <=> Enzyme N6-(dihydrolipoyl)lysine + [Fe-S] cluster scaffold protein + 2 Hydrogen sulfide + 4 Fe2+ + 2 L-Methionine + 2 5'-Deoxyadenosine + 2 Oxidized [2Fe-2S] ferredoxin (R12423, EC 2.8.1.8). Catalysed by lipoyl synthase: lipA (CFELI_09660).
3. From the substrate of step 1: Octanoyl-[acp] => [Glycine cleavage system H]-N6-octanoyl-L-lysine. Octanoyl-[acp] + Glycine cleavage system H <=> [Glycine cleavage system H]-N6-octanoyl-L-lysine + Acyl-carrier protein (R12428, EC 2.3.1.181). Catalysed by lipoyl(octanoyl) transferase: lipB.
4. [Glycine cleavage system H]-N6-octanoyl-L-lysine => Dihydrolipoylprotein. [Glycine cleavage system H]-N6-octanoyl-L-lysine + [Fe-S] cluster scaffold protein carrying a [4Fe-4S]2+ cluster + 2 S-Adenosyl-L-methionine + 2 Reduced [2Fe-2S] ferredoxin + 8 H+ <=> Dihydrolipoylprotein + [Fe-S] cluster scaffold protein + 2 Hydrogen sulfide + 4 Fe2+ + 2 L-Methionine + 2 5'-Deoxyadenosine + 2 Oxidized [2Fe-2S] ferredoxin (R12424, EC 2.8.1.8). Catalysed by lipoyl synthase: lipA.

Reaction sequence 8:
1. Uroporphyrinogen III => Precorrin 2. 2 S-Adenosyl-L-methionine + Uroporphyrinogen III <=> 2 S-Adenosyl-L-homocysteine + Precorrin 2 (R03194, EC 2.1.1.107). Catalysed by uroporphyrin-III C-methyltransferase: sumT (CFELI_08450).
2. Precorrin 2 => Precorrin 3A. S-Adenosyl-L-methionine + Precorrin 2 <=> S-Adenosyl-L-homocysteine + Precorrin 3A + H+ (R03948, EC 2.1.1.130). Catalysed by precorrin-2 C20-methyltransferase / precorrin-3B C17-methyltransferase: cobJ (CFELI_06850).
3. Precorrin 3A => Precorrin 3B. Precorrin 3A + Oxygen + NADH + H+ <=> Precorrin 3B + NAD+ + H2O (R05217, EC 1.14.13.83). Catalysed by precorrin-3B synthase: CFELI_06840.
4. Precorrin 3B => Precorrin 4. S-Adenosyl-L-methionine + Precorrin 3B <=> S-Adenosyl-L-homocysteine + Precorrin 4 (R05180, EC 2.1.1.131). Catalysed by precorrin-2 C20-methyltransferase / precorrin-3B C17-methyltransferase: cobJ.
5. Precorrin 4 => Precorrin 5. S-Adenosyl-L-methionine + Precorrin 4 <=> S-Adenosyl-L-homocysteine + Precorrin 5 (R05181, EC 2.1.1.133). Catalysed by precorrin-4/cobalt-precorrin-4 C11-methyltransferase: cobM (CFELI_06875).
6. Precorrin 5 => Precorrin 6X. Precorrin 6X + Acetate + S-Adenosyl-L-homocysteine <=> Precorrin 5 + S-Adenosyl-L-methionine + H2O (R05219, EC 2.1.1.152). Catalysed by precorrin-6A synthase: cobI (CFELI_03760).
7. Precorrin 6X => Precorrin 6Y. Precorrin 6Y + NADP+ <=> Precorrin 6X + NADPH + H+ (R05150, EC 1.3.1.54). Catalysed by precorrin-6A/cobalt-precorrin-6A reductase: cobK (CFELI_06870).
8. Precorrin 6Y => Precorrin 8X. 2 S-Adenosyl-L-methionine + Precorrin 6Y <=> 2 S-Adenosyl-L-homocysteine + Precorrin 8X + CO2 (R05149, EC 2.1.1.132). Catalysed by precorrin-6B C5,15-methyltransferase / cobalt-precorrin-6B C5,C15-methyltransferase: cobL (CFELI_06880).
9. Precorrin 8X <=> Hydrogenobyrinate (R05177, EC 5.4.99.61). Catalysed by precorrin-8X/cobalt-precorrin-8 methylmutase: cobH (CFELI_06845).
10. Hydrogenobyrinate => Hydrogenobyrinate a,c diamide. Hydrogenobyrinate + 2 L-Glutamine + 2 ATP + 2 H2O <=> Hydrogenobyrinate a,c diamide + 2 Orthophosphate + 2 L-Glutamate + 2 ADP (R05224, EC 6.3.5.9). Catalysed by cobyrinic acid a,c-diamide synthase: cobB2 (CFELI_08460).
11. Hydrogenobyrinate a,c diamide => Cob(II)yrinate a,c diamide. Hydrogenobyrinate a,c diamide + Cobalt ion + ATP + H2O <=> Cob(II)yrinate a,c diamide + Orthophosphate + ADP + H+ (R05227, EC 6.6.1.2). Catalysed by cobaltochelatase CobN: cobN (CFELI_06835).

Reaction sequence 9 (genes listed for only part of it):
1. L-Glutamate => L-Glutamyl-tRNA(Glu). tRNA(Glu) + L-Glutamate + ATP <=> L-Glutamyl-tRNA(Glu) + Diphosphate + AMP (R05578, EC 6.1.1.17). Catalysed by glutamyl-tRNA synthetase: gluQ (CFELI_00885), gltX (CFELI_05685).
2. L-Glutamyl-tRNA(Glu) => (S)-4-Amino-5-oxopentanoate. L-Glutamyl-tRNA(Glu) + NADPH + H+ <=> (S)-4-Amino-5-oxopentanoate + tRNA(Glu) + NADP+ (R04109, EC 1.2.1.70). Catalysed by glutamyl-tRNA reductase: hemA (CFELI_01330).
3. (S)-4-Amino-5-oxopentanoate => 5-Aminolevulinate. 5-Aminolevulinate <=> (S)-4-Amino-5-oxopentanoate (R02272, EC 5.4.3.8). Catalysed by glutamate-1-semialdehyde 2,1-aminomutase: hemL2 (CFELI_01370).
4. 5-Aminolevulinate => Porphobilinogen. 2 5-Aminolevulinate <=> Porphobilinogen + 2 H2O (R00036, EC 4.2.1.24). Catalysed by porphobilinogen synthase: hemB (CFELI_01345).
5. Porphobilinogen => Hydroxymethylbilane. 4 Porphobilinogen + H2O <=> Hydroxymethylbilane + 4 Ammonia (R00084, EC 2.5.1.61). Catalysed by hydroxymethylbilane synthase: hemC (CFELI_01335).
6. Hydroxymethylbilane => Uroporphyrinogen III. Reaction R03165. No gene is listed for this step.
7. Uroporphyrinogen III => Coproporphyrinogen III. Uroporphyrinogen III <=> Coproporphyrinogen III + 4 CO2 (R03197, EC 4.1.1.37). Catalysed by uroporphyrinogen decarboxylase: hemE (CFELI_01360).
8. Coproporphyrinogen III => Protoporphyrinogen IX. Reaction R03220 or R06895. No gene is listed for this step.
9. Protoporphyrinogen IX => Protoporphyrin. Protoporphyrinogen IX + 3 Oxygen <=> Protoporphyrin + 3 Hydrogen peroxide (R03222, EC 1.3.3.4). Catalysed by protoporphyrinogen/coproporphyrinogen III oxidase: hemY (CFELI_01365).
10. Protoporphyrin => Heme. Protoporphyrin + Fe2+ <=> Heme + 2 H+ (R00310, EC 4.98.1.1). Catalysed by protoporphyrin/coproporphyrin ferrochelatase: hemH (CFELI_07150).

Reaction sequence 10 (genes listed for only part of it):
1. L-Glutamyl-tRNA(Glu) => (S)-4-Amino-5-oxopentanoate. Reaction R04109 (hemA), as in step 2 of reaction sequence 9.
2. (S)-4-Amino-5-oxopentanoate => 5-Aminolevulinate. Reaction R02272 (hemL2), as in step 3 of reaction sequence 9.
3. 5-Aminolevulinate => Porphobilinogen. Reaction R00036 (hemB), as in step 4 of reaction sequence 9.
4. Porphobilinogen => Hydroxymethylbilane. Reaction R00084 (hemC), as in step 5 of reaction sequence 9.
5. Hydroxymethylbilane => Uroporphyrinogen III. Reaction R03165. No gene is listed for this step.
6. Uroporphyrinogen III => Coproporphyrinogen III. Reaction R03197 (hemE), as in step 7 of reaction sequence 9.
7. Coproporphyrinogen III => Coproporphyrin III. Coproporphyrinogen III + 3 Oxygen <=> Coproporphyrin III + 3 Hydrogen peroxide (R04178, EC 1.3.3.15). Catalysed by protoporphyrinogen/coproporphyrinogen III oxidase: hemY.
8. Coproporphyrin III => Fe-coproporphyrin III. Fe-coproporphyrin III + 2 H+ <=> Coproporphyrin III + Fe2+ (R11329, EC 4.99.1.9). Catalysed by protoporphyrin/coproporphyrin ferrochelatase: hemH.
9. Fe-coproporphyrin III => Heme. Fe-coproporphyrin III + 2 Hydrogen peroxide <=> Heme + 2 CO2 + 4 H2O (R11522, EC 1.3.98.5). Catalysed by hydrogen peroxide-dependent heme synthase: CFELI_07850.

Reaction sequence 11:
1. L-Glutamine => Carbamoyl phosphate. 2 ATP + L-Glutamine + HCO3- + H2O <=> 2 ADP + Orthophosphate + L-Glutamate + Carbamoyl phosphate (R00575, EC 6.3.5.5). Catalysed by carbamoyl-phosphate synthase large subunit: carB2 (CFELI_07440); carbamoyl-phosphate synthase small subunit: carA1 (CFELI_07445).
2. Carbamoyl phosphate => N-Carbamoyl-L-aspartate. Carbamoyl phosphate + L-Aspartate <=> Orthophosphate + N-Carbamoyl-L-aspartate (R01397, EC 2.1.3.2). Catalysed by aspartate carbamoyltransferase catalytic subunit: pyrB (CFELI_07455).
3. N-Carbamoyl-L-aspartate => (S)-Dihydroorotate. (S)-Dihydroorotate + H2O <=> N-Carbamoyl-L-aspartate (R01993, EC 3.5.2.3). Catalysed by dihydroorotase: pyrC (CFELI_07450).
4. (S)-Dihydroorotate => Orotate. (S)-Dihydroorotate + Quinone <=> Orotate + Hydroquinone (R01868, EC 1.3.5.2). Catalysed by dihydroorotate dehydrogenase: pyrD (CFELI_07050).
5. Orotate + 5-Phospho-alpha-D-ribose 1-diphosphate => Orotidine 5'-phosphate. Orotidine 5'-phosphate + Diphosphate <=> Orotate + 5-Phospho-alpha-D-ribose 1-diphosphate (R01870, EC 2.4.2.10). Catalysed by orotate phosphoribosyltransferase: pyrE (CFELI_12610).
6. Orotidine 5'-phosphate => UMP. Orotidine 5'-phosphate <=> UMP + CO2 (R00965, EC 4.1.1.23). Catalysed by orotidine-5'-phosphate decarboxylase: CFELI_07435.

Reaction sequence 12 (genes listed for only part of it):
1. Chorismate <=> Isochorismate. Reaction R01717. No gene is listed for this step.
2. Isochorismate => 2-Succinyl-5-enolpyruvyl-6-hydroxy-3-cyclohexene-1-carboxylate. Isochorismate + 2-Oxoglutarate <=> 2-Succinyl-5-enolpyruvyl-6-hydroxy-3-cyclohexene-1-carboxylate + CO2 (R08165, EC 2.2.1.9). Catalysed by 2-succinyl-5-enolpyruvyl-6-hydroxy-3-cyclohexene-1-carboxylate synthase: menD (CFELI_01455).
3. 2-Succinyl-5-enolpyruvyl-6-hydroxy-3-cyclohexene-1-carboxylate => (1R,6R)-6-Hydroxy-2-succinylcyclohexa-2,4-diene-1-carboxylate. Reaction R08166. No gene is listed for this step.
4. (1R,6R)-6-Hydroxy-2-succinylcyclohexa-2,4-diene-1-carboxylate => 2-Succinylbenzoate. 2-Succinylbenzoate + H2O <=> (1R,6R)-6-Hydroxy-2-succinylcyclohexa-2,4-diene-1-carboxylate (R04031, EC 4.2.1.113). Catalysed by o-succinylbenzoate synthase: catB (CFELI_01445).
5. 2-Succinylbenzoate => 2-Succinylbenzoyl-CoA. ATP + 2-Succinylbenzoate + CoA <=> AMP + Diphosphate + 2-Succinylbenzoyl-CoA (R04030, EC 6.2.1.26). Catalysed by o-succinylbenzoate---CoA ligase: menE (CFELI_01425).
6. 2-Succinylbenzoyl-CoA => 1,4-Dihydroxy-2-naphthoyl-CoA. 2-Succinylbenzoyl-CoA <=> 1,4-Dihydroxy-2-naphthoyl-CoA + H2O (R07263, EC 4.1.3.36). Catalysed by naphthoate synthase: menB (CFELI_01440).
7. 1,4-Dihydroxy-2-naphthoyl-CoA => 1,4-Dihydroxy-2-naphthoate. Reaction R07262. No gene is listed for this step.
8. 1,4-Dihydroxy-2-naphthoate + all-trans-Polyprenyl diphosphate => Demethylmenaquinol. all-trans-Polyprenyl diphosphate + 1,4-Dihydroxy-2-naphthoate <=> Demethylmenaquinol + Diphosphate + CO2 (R10757, EC 2.5.1.74). Catalysed by 1,4-dihydroxy-2-naphthoate polyprenyltransferase: menA (CFELI_01420).
9. Demethylmenaquinol => Menaquinol. Demethylmenaquinol + S-Adenosyl-L-methionine <=> Menaquinol + S-Adenosyl-L-homocysteine (R09736, EC 2.1.1.163). Catalysed by demethylmenaquinone methyltransferase / 2-methoxy-6-polyprenyl-1,4-benzoquinol methylase: ubiE (CFELI_01515).

Reaction sequence 13 (genes listed for only part of it):
1. Sulfur-carrier protein => Adenylyl-[sulfur-carrier protein]. Reaction R07459. No gene is listed for this step.
2. Adenylyl-[sulfur-carrier protein] => Thiocarboxy-[sulfur-carrier protein]. Reaction R07461. No gene is listed for this step.
3. New starting compound: Glycine => Iminoglycine. Glycine + Oxygen <=> Iminoglycine + Hydrogen peroxide (R07463, EC 1.4.3.19). Catalysed by glycine oxidase: hcnC (CFELI_08720).
4. 1-Deoxy-D-xylulose 5-phosphate + Iminoglycine + Thiocarboxy-[sulfur-carrier protein] => 2-[(2R,5Z)-2-Carboxy-4-methylthiazol-5(2H)-ylidene]ethyl phosphate. 1-Deoxy-D-xylulose 5-phosphate + Iminoglycine + Thiocarboxy-[sulfur-carrier protein] <=> 2-[(2R,5Z)-2-Carboxy-4-methylthiazol-5(2H)-ylidene]ethyl phosphate + Sulfur-carrier protein + 2 H2O (R10247, EC 2.8.1.10). Catalysed by thiazole synthase: thiG (CFELI_08730).
5. 2-[(2R,5Z)-2-Carboxy-4-methylthiazol-5(2H)-ylidene]ethyl phosphate => 2-(2-Carboxy-4-methylthiazol-5-yl)ethyl phosphate. Reaction R09977. No gene is listed for this step.
6. New starting compound: Aminoimidazole ribotide => 4-Amino-2-methyl-5-(phosphooxymethyl)pyrimidine. Aminoimidazole ribotide + S-Adenosyl-L-methionine <=> 4-Amino-2-methyl-5-(phosphooxymethyl)pyrimidine + 5'-Deoxyadenosine + L-Methionine + Formate + CO (R03472, EC 4.1.99.17). Catalysed by phosphomethylpyrimidine synthase: thiC (CFELI_00245).
7. 4-Amino-2-methyl-5-(phosphooxymethyl)pyrimidine => 4-Amino-5-hydroxymethyl-2-methylpyrimidine diphosphate. ATP + 4-Amino-2-methyl-5-(phosphooxymethyl)pyrimidine <=> ADP + 4-Amino-5-hydroxymethyl-2-methylpyrimidine diphosphate (R04509, EC 2.7.4.7). Catalysed by hydroxymethylpyrimidine/phosphomethylpyrimidine kinase: thiD (CFELI_06750).
8. 4-Amino-5-hydroxymethyl-2-methylpyrimidine diphosphate + 2-(2-Carboxy-4-methylthiazol-5-yl)ethyl phosphate => Thiamin monophosphate. 4-Amino-5-hydroxymethyl-2-methylpyrimidine diphosphate + 2-(2-Carboxy-4-methylthiazol-5-yl)ethyl phosphate <=> Thiamin monophosphate + Diphosphate + CO2 (R10712, EC 2.5.1.3). Catalysed by thiamine-phosphate pyrophosphorylase: thiE (CFELI_08715).
9. Thiamin monophosphate => Thiamin diphosphate. ATP + Thiamin monophosphate <=> ADP + Thiamin diphosphate (R00617, EC 2.7.4.16). Catalysed by thiamine-monophosphate kinase: thiL (CFELI_05950).

Reaction sequence 14 (genes listed for only part of it):
1. L-Valine <=> 3-Methyl-2-oxobutanoic acid. L-Valine + 2-Oxoglutarate <=> 3-Methyl-2-oxobutanoic acid + L-Glutamate (R01214, EC 2.6.1.42). Catalysed by branched-chain amino acid aminotransferase: ilvE (CFELI_09615).
2. 3-Methyl-2-oxobutanoic acid => 2-Dehydropantoate. 5,10-Methylenetetrahydrofolate + 3-Methyl-2-oxobutanoic acid + H2O <=> Tetrahydrofolate + 2-Dehydropantoate (R01226, EC 2.1.2.11). Catalysed by 3-methyl-2-oxobutanoate hydroxymethyltransferase: panB (CFELI_08750).
3. 2-Dehydropantoate => (R)-Pantoate. (R)-Pantoate + NADP+ <=> 2-Dehydropantoate + NADPH + H+ (R02472, EC 1.1.1.169). Catalysed by 2-dehydropantoate 2-reductase: CFELI_04645.
4. New starting compound: L-Aspartate => beta-Alanine. Reaction R00489. No gene is listed for this step.
5. (R)-Pantoate + beta-Alanine => Pantothenate. ATP + (R)-Pantoate + beta-Alanine <=> AMP + Diphosphate + Pantothenate (R02473, EC 6.3.2.1). Catalysed by pantoate--beta-alanine ligase: panC1 (CFELI_08765), panC2 (CFELI_12195).

Reaction sequence 15 (genes listed for only part of it):
1. UMP <=> UDP. ATP + UMP <=> ADP + UDP (R00158, EC 2.7.4.22). Catalysed by uridylate kinase: pyrH (CFELI_08640).
2. UDP <=> UTP. ATP + UDP <=> ADP + UTP (R00156, EC 2.7.4.6). Catalysed by nucleoside-diphosphate kinase: ndk.
3. UTP => CTP. Reaction R00571 or R00573. No gene is listed for this step.
4. CTP <=> CDP. ATP + CDP <=> ADP + CTP (R00570, EC 2.7.4.6). Catalysed by nucleoside-diphosphate kinase: ndk.

Further reactions:
- Cobalt-sirohydrochlorin => Cobalt-factor III. Cobalt-sirohydrochlorin + S-Adenosyl-L-methionine <=> Cobalt-factor III + S-Adenosyl-L-homocysteine (R05808, EC 2.1.1.151). Catalysed by precorrin-2 C20-methyltransferase / precorrin-3B C17-methyltransferase: cobJ.
- Cobalt-precorrin 4 => Cobalt-precorrin 5A. Cobalt-precorrin 4 + S-Adenosyl-L-methionine <=> Cobalt-precorrin 5A + S-Adenosyl-L-homocysteine (R05810, EC 2.1.1.271). Catalysed by precorrin-4/cobalt-precorrin-4 C11-methyltransferase: cobM.
- Cobalt-precorrin 6 => Cobalt-dihydro-precorrin 6. Cobalt-precorrin 6 + NADH + H+ <=> Cobalt-dihydro-precorrin 6 + NAD+ (R05812, EC 1.3.1.106). Catalysed by precorrin-6A/cobalt-precorrin-6A reductase: cobK.
- Cobalt-dihydro-precorrin 6 => Cobalt-precorrin 7. Cobalt-dihydro-precorrin 6 + S-Adenosyl-L-methionine <=> Cobalt-precorrin 7 + S-Adenosyl-L-homocysteine + CO2 (R07774, EC 2.1.1.196). Catalysed by precorrin-6B C5,15-methyltransferase / cobalt-precorrin-6B C5,C15-methyltransferase: cobL.
- Cobalt-precorrin 7 => Cobalt-precorrin 8. Cobalt-precorrin 7 + S-Adenosyl-L-methionine <=> Cobalt-precorrin 8 + S-Adenosyl-L-homocysteine (R07775, EC 2.1.1.289). Catalysed by precorrin-6B C5,15-methyltransferase / cobalt-precorrin-6B C5,C15-methyltransferase: cobL.
- Cobalt-precorrin 8 <=> Cobyrinate (R05814, EC 5.4.99.60). Catalysed by precorrin-8X/cobalt-precorrin-8 methylmutase: cobH.
- Cobyrinate => Cob(II)yrinate a,c diamide. Cobyrinate + 2 L-Glutamine + 2 ATP + 2 H2O <=> Cob(II)yrinate a,c diamide + 2 L-Glutamate + 2 ADP + 2 Orthophosphate (R05815, EC 6.3.5.11). Catalysed by cobyrinic acid a,c-diamide synthase: cobB2.
- 6,7-Dimethyl-8-(D-ribityl)lumazine => Riboflavin. 2 6,7-Dimethyl-8-(D-ribityl)lumazine <=> Riboflavin + 5-Amino-6-(1-D-ribitylamino)uracil (R00066, EC 2.5.1.9). Catalysed by riboflavin synthase: ribE (CFELI_07380).
- Riboflavin => FMN. ATP + Riboflavin <=> ADP + FMN (R00549, EC 2.7.1.26). Catalysed by riboflavin kinase / FMN adenylyltransferase: ribF (CFELI_08360).
- FMN => FAD. ATP + FMN <=> Diphosphate + FAD (R00161, EC 2.7.7.2). Catalysed by riboflavin kinase / FMN adenylyltransferase: ribF.
- 2-Methoxy-6-all-trans-polyprenyl-1,4-benzoquinol => 5-Methoxy-2-methyl-3-(all-trans-polyprenyl)benzene-1,4-diol. S-Adenosyl-L-methionine + 2-Methoxy-6-all-trans-polyprenyl-1,4-benzoquinol <=> S-Adenosyl-L-homocysteine + 5-Methoxy-2-methyl-3-(all-trans-polyprenyl)benzene-1,4-diol (R09737, EC 2.1.1.201). Catalysed by demethylmenaquinone methyltransferase / 2-methoxy-6-polyprenyl-1,4-benzoquinol methylase: ubiE.
- Nicotinate D-ribonucleotide => Deamino-NAD+. ATP + Nicotinate D-ribonucleotide <=> Diphosphate + Deamino-NAD+ (R03005, EC 2.7.7.18). Catalysed by nicotinate-nucleotide adenylyltransferase: nadD (CFELI_10840).
- Deamino-NAD+ => NAD+. ATP + Deamino-NAD+ + Ammonia <=> AMP + Diphosphate + NAD+ (R00189, EC 6.3.1.5). Catalysed by NAD+ synthase: nadE (CFELI_11395).
- D-Fructose 6-phosphate => D-Mannose 6-phosphate. D-Mannose 6-phosphate <=> D-Fructose 6-phosphate (R00772, EC 5.3.1.8). Catalysed by mannose-6-phosphate isomerase: manA (CFELI_03100).
- D-Mannose 1-phosphate => GDP-mannose. GTP + D-Mannose 1-phosphate <=> Diphosphate + GDP-mannose (R00885, EC 2.7.7.13). Catalysed by mannose-1-phosphate guanylyltransferase: hddC (CFELI_03065).
- D-Glucose 1-phosphate => UDP-glucose. UTP + D-Glucose 1-phosphate <=> Diphosphate + UDP-glucose (R00289, EC 2.7.7.9). Catalysed by UTP--glucose-1-phosphate uridylyltransferase: gtaB (CFELI_03975).
- UDP-glucose => UDP-glucuronate. UDP-glucose + H2O + 2 NAD+ <=> UDP-glucuronate + 2 NADH + 2 H+ (R00286, EC 1.1.1.22). Catalysed by UDPglucose 6-dehydrogenase: ywqF1 (CFELI_09980), ywqF2 (CFELI_12855).
- 2-Oxo-3-hydroxy-4-phosphobutanoate <=> O-Phospho-4-hydroxy-L-threonine. O-Phospho-4-hydroxy-L-threonine + 2-Oxoglutarate <=> 2-Oxo-3-hydroxy-4-phosphobutanoate + L-Glutamate (R05085, EC 2.6.1.52). Catalysed by phosphoserine aminotransferase: serC (CFELI_03665).
- Pimelate => Pimeloyl-CoA. ATP + Pimelate + CoA <=> AMP + Diphosphate + Pimeloyl-CoA (R03209, EC 6.2.1.14). Catalysed by 6-carboxyhexanoate--CoA ligase: bioW (CFELI_06080).
- Adenylated molybdopterin => Molybdoenzyme molybdenum cofactor. Adenylated molybdopterin + Molybdate <=> Molybdoenzyme molybdenum cofactor + AMP + H2O (R09735, EC 2.10.1.1). Catalysed by molybdopterin molybdotransferase: moeA (CFELI_03980).
- 8-Amino-7-(carboxyamino)nonanoate => Dethiobiotin. 8-Amino-7-(carboxyamino)nonanoate + ATP <=> Dethiobiotin + ADP + Orthophosphate (R12934, EC 6.3.3.3). Catalysed by dethiobiotin synthetase: bioD1, bioD2.
- D-Ribose 5-phosphate + D-Glyceraldehyde 3-phosphate + L-Glutamine => Pyridoxal phosphate. D-Ribose 5-phosphate + D-Glyceraldehyde 3-phosphate + L-Glutamine <=> Pyridoxal phosphate + L-Glutamate + 3 H2O + Orthophosphate (R10089, EC 4.3.3.6). Catalysed by pyridoxal 5'-phosphate synthase pdxS subunit: pdxS (CFELI_10290); pyridoxal 5'-phosphate synthase pdxT subunit: pdxT (CFELI_10285).
- Chorismate => 4-Amino-4-deoxychorismate. Chorismate + L-Glutamine <=> 4-Amino-4-deoxychorismate + L-Glutamate (R01716, EC 2.6.1.85). Catalysed by para-aminobenzoate synthetase: pabB (CFELI_04490).
- 4-Amino-4-deoxychorismate => 4-Aminobenzoate. 4-Amino-4-deoxychorismate <=> 4-Aminobenzoate + Pyruvate (R05553, EC 4.1.3.38). Catalysed by 4-amino-4-deoxychorismate lyase: dat (CFELI_11635).
- Heme => Heme O. Heme + H2O + trans,trans-Farnesyl diphosphate <=> Heme O + Diphosphate (R07411, EC 2.5.1.141). Catalysed by heme o synthase: ctaB (CFELI_07280).
- Heme O => Heme A. Heme O + H2O + 2 Acceptor <=> Heme A + 2 Reduced acceptor (R07412, EC 1.17.99.9). Catalysed by heme a synthase: ctaA (CFELI_07275).
- GTP => 7,8-Dihydroneopterin 3'-triphosphate. GTP + H2O <=> 7,8-Dihydroneopterin 3'-triphosphate + Formate (R00424, EC 3.5.4.16). Catalysed by GTP cyclohydrolase IA: folE.
- 4-Methyl-5-(2-phosphooxyethyl)thiazole + 4-Amino-5-hydroxymethyl-2-methylpyrimidine diphosphate => Thiamin monophosphate. 4-Amino-5-hydroxymethyl-2-methylpyrimidine diphosphate + 4-Methyl-5-(2-phosphooxyethyl)thiazole <=> Diphosphate + Thiamin monophosphate (R03223, EC 2.5.1.3). Catalysed by thiamine-phosphate pyrophosphorylase: thiE.
- NAD+ => NADP+. ATP + NAD+ <=> ADP + NADP+ (R00104, EC 2.7.1.23). Catalysed by NAD+ kinase: ppnK (CFELI_06395).
- Dihydrofolate <=> Folate. Dihydrofolate + NAD+ <=> Folate + NADH + H+ (R02235, EC 1.5.1.3). Catalysed by dihydrofolate reductase: folA.
- Folate => Tetrahydrofolate. Tetrahydrofolate + 2 NAD+ <=> Folate + 2 NADH + 2 H+ (R00937, EC 1.5.1.3). Catalysed by dihydrofolate reductase: folA.
- Tetrahydrofolate <=> THF-L-glutamate. ATP + Tetrahydrofolate + L-Glutamate <=> ADP + Orthophosphate + THF-L-glutamate (R00942, EC 6.3.2.17). Catalysed by dihydrofolate synthase / folylpolyglutamate synthase: fgs.
- Folate => Tetrahydrofolate. Tetrahydrofolate + 2 NADP+ <=> Folate + 2 NADPH + 2 H+ (R00940, EC 1.5.1.3). Catalysed by dihydrofolate reductase: folA.
- Dihydrofolate <=> Folate. Dihydrofolate + NADP+ <=> Folate + NADPH + H+ (R02236, EC 1.5.1.3). Catalysed by dihydrofolate reductase: folA.
- 4-Amino-5-hydroxymethyl-2-methylpyrimidine => 4-Amino-2-methyl-5-(phosphooxymethyl)pyrimidine. ATP + 4-Amino-5-hydroxymethyl-2-methylpyrimidine <=> ADP + 4-Amino-2-methyl-5-(phosphooxymethyl)pyrimidine (R03471, EC 2.7.1.49). Catalysed by hydroxymethylpyrimidine/phosphomethylpyrimidine kinase: thiD.
- Enzyme N6-(dihydrolipoyl)lysine <=> Enzyme N6-(lipoyl)lysine. Enzyme N6-(dihydrolipoyl)lysine + NAD+ <=> Enzyme N6-(lipoyl)lysine + NADH + H+ (R07618, EC 1.8.1.4). Catalysed by dihydrolipoyl dehydrogenase: lpd (CFELI_01135).
- Pyridoxal <=> Pyridoxal phosphate. ATP + Pyridoxal <=> ADP + Pyridoxal phosphate (R00174, EC 2.7.1.35). Catalysed by pyridoxine kinase: pdxY (CFELI_10265).
- L-Methionine => S-Adenosyl-L-methionine. Orthophosphate + Diphosphate + S-Adenosyl-L-methionine <=> ATP + L-Methionine + H2O (R00177, EC 2.5.1.6). Catalysed by S-adenosylmethionine synthetase: metK (CFELI_07410).
- Nicotinamide => Nicotinate. Nicotinamide + H2O <=> Nicotinate + Ammonia (R01268, EC 3.5.1.19). Catalysed by nicotinamidase/pyrazinamidase: yecD (CFELI_11160).
- Nicotinate => Nicotinate D-ribonucleotide. Nicotinate D-ribonucleotide + Diphosphate + ADP + Orthophosphate <=> Nicotinate + 5-Phospho-alpha-D-ribose 1-diphosphate + ATP + H2O + H+ (R01724, EC 6.3.4.21). Catalysed by nicotinate phosphoribosyltransferase: pncB1 (CFELI_11315).
- Cob(I)alamin => Cobamide coenzyme. ATP + Cob(I)alamin <=> Triphosphate + Cobamide coenzyme (R01492, EC 2.5.1.17). Catalysed by cob(I)alamin adenosyltransferase: CFELI_11490; cob(I)alamin adenosyltransferase: cobO.
- Pyridoxine <=> Pyridoxine phosphate. ATP + Pyridoxine <=> ADP + Pyridoxine phosphate (R01909, EC 2.7.1.35). Catalysed by pyridoxine kinase: pdxY.
- L-Cysteine => [Enzyme]-S-sulfanylcysteine. [Enzyme]-cysteine + L-Cysteine <=> [Enzyme]-S-sulfanylcysteine + L-Alanine (R07460, EC 2.8.1.7). Catalysed by cysteine desulfurase: iscS (CFELI_05365).
- 7,8-Dihydrobiopterin => Tetrahydrobiopterin. Tetrahydrobiopterin + NADP+ <=> 7,8-Dihydrobiopterin + NADPH + H+ (R11765, EC 1.5.1.3). Catalysed by dihydrofolate reductase: folA.
- THF-polyglutamate <=> THF-polyglutamate. ATP + THF-polyglutamate(n) + L-Glutamate <=> ADP + Orthophosphate + THF-polyglutamate(n+1) (R04241, EC 6.3.2.17). Catalysed by dihydrofolate synthase / folylpolyglutamate synthase: fgs.

The pathway described above: Biosynthesis of cofactors - Corynebacterium felinum
KEGG pathway cfeu01240
Class: Pathway map

Modules complete in this genome:
- Tetrahydrofolate biosynthesis, GTP => THF (M00126)
- Adenine ribonucleotide biosynthesis, IMP => ADP,ATP (M00049)
- C1-unit interconversion, prokaryotes (M00140)
- Coenzyme A biosynthesis, pantothenate => CoA (M00120)
- Cobalamin biosynthesis, cobyrinate a,c-diamide => cobalamin (M00122)
- Biotin biosynthesis, pimeloyl-ACP/CoA => biotin (M00123)
- Biotin biosynthesis, BioW pathway, pimelate => pimeloyl-CoA => biotin (M00577)
- Lipoic acid biosynthesis, plants and bacteria, octanoyl-ACP => dihydrolipoyl-E2/H (M00881)
- Pyridoxal phosphate biosynthesis, R5P + glyceraldehyde-3P + glutamine => pyridoxal-P (M00916)
